SRR9219861.asm1 (Gibbons-Lab/2021_microbiome_course_data): Citric Acid Cycle
Organism: an organism or community that the file does not name
19 reactions and 40 genes.
The model file names no subsystems; reactions are grouped by the subsystem or pathway that their identifiers have in BiGG, VMH, KEGG or MetaCyc, so a group may be only a fragment of its pathway.

reaction | equation | compartment | EC | gene rule | PMID
Oxoglutarate dehydrogenase (dihydrolipoamide S-succinyltransferase) | Coenzyme A + S Succinyldihydrolipoamide → Dihydrolipoamide + Succinyl-CoA | cytosol | 2.3.1.61 | k141_227_8 | -
Succinyl-CoA synthetase (ADP-forming) | ATP + Coenzyme A + Succinate ⇌ ADP + Phosphate + Succinyl-CoA | cytosol | 6.2.1.5 | k141_132_4 or k141_227_10 or (k141_227_10 and k141_227_9) | -
FRD | Flavin adenine dinucleotide reduced + Fumarate → Flavin adenine dinucleotide oxidized + Succinate | cytosol | 1.3.5.1 | (k141_227_5 and k141_227_6) or (k141_49_45 and k141_49_46 and k141_49_48) | -
Fumarate reductase | 2-Demethylmenaquinol 8 + Fumarate → 2-Demethylmenaquinone 8 + Succinate | cytosol | 1.3.99.1 | k141_227_5 or (k141_227_5 and k141_227_6) or (k141_227_3 and k141_227_4 and k141_227_5 and k141_227_6) or (k141_49_45 and k141_49_46 and k141_49_47 and k141_49_48) | -
Fumarase | Fumarate + H2O ⇌ L-Malate | cytosol | 4.2.1.2 | k141_149_1 or k141_205_1 or k141_49_79 or k141_54_17 or k141_54_18 or (k141_49_79 and k141_54_18) | -
Malate dehydrogenase | L-Malate + Nicotinamide adenine dinucleotide ⇌ H+ + Nicotinamide adenine dinucleotide - reduced + Oxaloacetate | cytosol | 1.1.1.299, 1.1.1.37 | k141_173_38 or k141_242_30 | -
Citrate synthase | Acetyl-CoA + H2O + Oxaloacetate → Citrate + Coenzyme A + H+ | cytosol | 2.3.3.1, 2.3.3.16, 2.3.3.3 | k141_227_1 | -
Aconitate hydratase | Citrate ⇌ Isocitrate | cytosol | 4.2.1.3 | k141_264_19 or k141_265_22 or k141_290_38 or k141_290_39 | -
Aconitase (half-reaction B, Isocitrate hydro-lyase) | Cis-Aconitate + H2O ⇌ Isocitrate | cytosol | 4.2.1.3 | k141_264_19 or k141_265_22 or k141_286_24 or k141_290_39 | -
Isocitrate dehydrogenase (NADP) | Isocitrate + Nicotinamide adenine dinucleotide phosphate ⇌ 2-Oxoglutarate + CO2 + Nicotinamide adenine dinucleotide phosphate - reduced | cytosol | 1.1.1.42 | k141_241_5 | -
2-Oxogluterate dehydrogenase | 2-Oxoglutarate + Coenzyme A + Nicotinamide adenine dinucleotide → CO2 + Nicotinamide adenine dinucleotide - reduced + Succinyl-CoA | cytosol | 1.2.1.52, 1.2.4.2, 1.8.1.4, 2.3.1.61 | (k141_227_7 and k141_227_8) or (k141_264_21 and k141_3_69) or (k141_227_7 and k141_227_8 and k141_244_3) or (k141_227_7 and k141_227_8 and k141_264_21) | -
MNXR84838 | 2-Oxoglutarate + Coenzyme A + 2 Oxidized ferredoxin → CO2 + 2 Reduced ferredoxin + H+ + Succinyl-CoA | cytosol | - | k141_227_7 | -
2 oxoglutarate decarboxylase | 2-Oxoglutarate + H+ → CO2 + Succinic semialdehyde | cytosol | 4.1.1.71 | k141_109_80 or k141_181_3 or k141_227_7 | -
Aconitase (half-reaction A, Citrate hydro-lyase) | Citrate ⇌ Cis-Aconitate + H2O | cytosol | 4.2.1.3 | k141_264_19 or k141_265_22 or k141_286_24 or k141_290_39 | -
Citrate lyase | Citrate → Acetate + Oxaloacetate | cytosol | 4.1.3.6 | (k141_203_13 and k141_203_14) or (k141_203_12 and k141_203_13 and k141_203_14) or (k141_203_12 and k141_203_13 and k141_203_14 and k141_203_15) | -
Malate dehydrogenase (ubiquinone 8 as acceptor) | L-Malate + Ubiquinone-8 → Oxaloacetate + Ubiquinol-8 | cytosol | - | k141_109_20 | -
Malate dehydrogenase (menaquinone 8 as acceptor) | L-Malate + Menaquinone 8 → Menaquinol 8 + Oxaloacetate | cytosol | - | k141_109_20 | -
Fumarate reductase | Fumarate + Menaquinol 8 → Menaquinone 8 + Succinate | cytosol | - | k141_227_5 or (k141_227_5 and k141_227_6) or (k141_227_3 and k141_227_4 and k141_227_5 and k141_227_6) or (k141_49_45 and k141_49_46 and k141_49_47 and k141_49_48) | -
Succinate dehydrogenase | Flavin adenine dinucleotide reduced + Fumarate → Flavin adenine dinucleotide oxidized + Succinate | cytosol | 1.3.5.1 | k141_22_4 or k141_240_34 or k141_252_45 or (k141_227_5 and k141_227_6) or (k141_49_45 and k141_49_46 and k141_49_48) or (k141_227_3 and k141_227_4 and k141_227_5 and k141_227_6) | -